One subsystem of Shigella_2 (cgj-tang/MAMBO_MCMC_run), a genome-scale metabolic model of Shigella boydii CDC 3083-94: 11 reactions and 9 genes.
The model file names no subsystems; reactions are grouped by the subsystem or pathway that their identifiers have in BiGG, VMH, KEGG or MetaCyc, so a group may be only a fragment of its pathway.

- L-3-Aminobutyryl-CoA <=> NH3 + H+ + Crotonyl-CoA in the cytosol_0. L-3-Aminobutyryl-CoA ammonia-lyase (EC 4.3.1.14), encoded by fig|344609.11.peg.3027.
- NADH + H+ + Crotonyl-CoA => NAD + Butyryl-CoA in the cytosol_0. Butanoyl-CoA:(acceptor) 2,3-oxidoreductase (EC 1.3.1.44, 1.3.8.1), encoded by fig|344609.11.peg.267.
- 2-Oxo-6-aminocaproate => H2O + H+ + delta1-Piperideine-2-carboxylate in the cytosol_0. 6-Amino-2-oxohexanoate cyclation, encoded by unknown gene.
- S-Adenosyl-L-methionine + Protein lysine <=> S-Adenosyl-homocysteine + H+ + Protein N6-methyl-L-lysine in the cytosol_0. rxn06515 (EC 2.1.1.43, 2.1.1.59, 2.1.1.60), encoded by fig|344609.11.peg.2886.
- S-Adenosyl-L-methionine + Protein N6,N6-dimethyl-L-lysine <=> S-Adenosyl-homocysteine + Protein N6,N6,N6-trimethyl-L-lysine in the cytosol_0. S-Adenosyl-L-methionine:cytochrome-c-L-lysine N6-methyltransferase (EC 2.1.1.43, 2.1.1.59, 2.1.1.60), encoded by fig|344609.11.peg.2886.
- S-Adenosyl-L-methionine + Protein N6-methyl-L-lysine <=> S-Adenosyl-homocysteine + H+ + Protein N6,N6-dimethyl-L-lysine in the cytosol_0. S-Adenosyl-L-methionine:cytochrome-c-L-lysine N6-methyltransferase (EC 2.1.1.43, 2.1.1.59, 2.1.1.60), encoded by fig|344609.11.peg.2886.
- H2O + NADP + Lysopine <=> NADPH + Pyruvate + L-Lysine + H+ in the cytosol_0. N2 D 1 carboxylethyl L lysine NADP oxidoreductase L lysine forming (EC 1.5.1.16), encoded by fig|344609.11.peg.366.
- L-Lysine + H+ => CO2 + Cadaverine in the cytosol_0. L lysine carboxy lyase cadaverine forming (EC 4.1.1.18), encoded by fig|344609.11.peg.237.
- L-Lysine <=> L-beta-Lysine in the cytosol_0. L-Lysine 2,3-aminomutase (EC 5.4.3.2), encoded by fig|344609.11.peg.5103.
- L-Lysine <=> D-Lysine in the cytosol_0. lysine racemase (EC 5.1.1.5, 5.1.1.9), encoded by (fig|344609.11.peg.3012) or (fig|344609.11.peg.4721).
- D-Lysine <=> 2,5-Diaminohexanoate in the cytosol_0. D-2,6-Diaminohexanoic acid 5,6-aminomutase (EC 5.4.3.4), encoded by fig|344609.11.peg.204.

Subsystem: Lysine degradation